Rectum.out.p_ctg.gfa.seq.fa.len.circular.fa.090 (ParkinsonLab/ChickenGIT_modeling): wax esters biosynthesis II
Organism: an organism or community that the file does not name
33 reactions.

- ATP + CoA + Butyrate => PPi + H+ + AMP + Butyryl-CoA in the cytosol. Butanoate:CoA ligase (AMP-forming) (EC 6.2.1.3), no gene assigned.
- ATP + CoA + Palmitate => PPi + H+ + AMP + Palmitoyl-CoA in the cytosol. Palmitate:CoA ligase (AMP-forming) (EC 6.2.1.3), no gene assigned.
- ATP + CoA + fa1 => PPi + AMP + fa1coa in the cytosol. FACOAL140(ISO) (EC 6.2.1.3), no gene assigned.
- ATP + CoA + fa4 => PPi + AMP + fa4coa in the cytosol. FACOAL150(anteiso) (EC 6.2.1.3), no gene assigned.
- ATP + CoA + fa3 => PPi + AMP + fa3coa in the cytosol. FACOAL150(ISO) (EC 6.2.1.3), no gene assigned.
- ATP + CoA + fa6 => PPi + AMP + fa6coa in the cytosol. FACOAL160(ISO) (EC 6.2.1.3), no gene assigned.
- ATP + CoA + fa12 => PPi + AMP + fa12coa in the cytosol. FACOAL170(anteiso) (EC 6.2.1.3), no gene assigned.
- ATP + CoA + fa11 => PPi + AMP + fa11coa in the cytosol. FACOAL170(ISO) (EC 6.2.1.3), no gene assigned.
- ATP + CoA + Myristic acid => PPi + H+ + AMP + Myristoyl-CoA in the cytosol. acyl-coenzyme A ligase (EC 6.2.1.3), no gene assigned.
- ATP [cytosol] + CoA [cytosol] + H+ [extracellular space] + Decanoate [extracellular space] => PPi [cytosol] + 2 H+ [cytosol] + AMP [cytosol] + Decanoyl-CoA [cytosol]. fatty-acid-CoA ligase (decanoate transport via vectoral Co-A coupling) (EC 6.2.1.3), no gene assigned.
- ATP [cytosol] + CoA [cytosol] + H+ [extracellular space] + ddca [extracellular space] => PPi [cytosol] + 2 H+ [cytosol] + AMP [cytosol] + Lauroyl-CoA [cytosol]. fatty-acid-CoA ligase (dodecanoate transport via vectoral Co-A coupling) (EC 6.2.1.3), no gene assigned.
- ATP [cytosol] + CoA [cytosol] + H+ [extracellular space] + Myristic acid [extracellular space] => PPi [cytosol] + 2 H+ [cytosol] + AMP [cytosol] + Myristoyl-CoA [cytosol]. fatty-acid-CoA ligase (tetradecanoate transport via vectoral Co-A coupling) (EC 6.2.1.3), no gene assigned.
- ATP [cytosol] + CoA [cytosol] + H+ [extracellular space] + tetradecenoate [extracellular space] => PPi [cytosol] + H+ [cytosol] + AMP [cytosol] + Tetradecenoyl-CoA [cytosol]. fatty-acid-CoA ligase (tetradecenoate transport via vectoral Co-A coupling) (EC 6.2.1.3), no gene assigned.
- ATP [cytosol] + CoA [cytosol] + H+ [extracellular space] + Palmitate [extracellular space] => PPi [cytosol] + 2 H+ [cytosol] + AMP [cytosol] + Palmitoyl-CoA [cytosol]. fatty-acid-CoA ligase (hexadecanoate transport via vectoral Co-A coupling) (EC 6.2.1.3), no gene assigned.
- ATP [cytosol] + CoA [cytosol] + H+ [extracellular space] + hexadecenoate [extracellular space] => PPi [cytosol] + H+ [cytosol] + AMP [cytosol] + Hexadecenoyl-CoA [cytosol]. fatty-acid-CoA ligase (hexadecenoate transport via vectoral Co-A coupling) (EC 6.2.1.3), no gene assigned.
- ATP [cytosol] + CoA [cytosol] + H+ [extracellular space] + ocdca [extracellular space] => PPi [cytosol] + 2 H+ [cytosol] + AMP [cytosol] + strcoa [cytosol]. fatty-acid-CoA ligase (octadecanoate transport via vectoral Co-A coupling) (EC 6.2.1.3), no gene assigned.
- ATP [cytosol] + CoA [cytosol] + H+ [extracellular space] + octadecenoate [extracellular space] => PPi [cytosol] + H+ [cytosol] + AMP [cytosol] + Octadecenoyl-CoA [cytosol]. fatty-acid-CoA ligase (octadecenoate transport via vectoral Co-A coupling) (EC 6.2.1.3), no gene assigned.
- ATP [cytosol] + CoA [cytosol] + H+ [extracellular space] + Hexanoate [extracellular space] => PPi [cytosol] + 2 H+ [cytosol] + AMP [cytosol] + Hexanoyl-CoA [cytosol]. fatty-acid-CoA ligase (hexanoate transport via vectoral Co-A coupling) (EC 6.2.1.3), no gene assigned.
- ATP [cytosol] + CoA [cytosol] + H+ [extracellular space] + octanoate [extracellular space] => PPi [cytosol] + 2 H+ [cytosol] + AMP [cytosol] + Octanoyl-CoA [cytosol]. fatty-acid-CoA ligase (octanoate transport via vectoral Co-A coupling) (EC 6.2.1.3), no gene assigned.
- ATP + CoA + octanoate => PPi + H+ + AMP + Octanoyl-CoA in the cytosol. octanoyl-CoA ligase (EC 6.2.1.3), no gene assigned.
- ATP + CoA + octadecynoate => PPi + AMP + Octadecynoyl-CoA in the cytosol. fatty-acid--CoA ligase (octadecynoate) (EC 6.2.1.3), no gene assigned.
- ATP + CoA + ocdca => PPi + H+ + AMP + strcoa in the cytosol. acyl-coenzyme A ligase (EC 6.2.1.3), no gene assigned.
- ATP + CoA + ddca => PPi + H+ + AMP + Lauroyl-CoA in the cytosol. acyl-coenzyme A ligase (EC 6.2.1.3), no gene assigned.
- ATP + CoA + Decanoate => PPi + H+ + AMP + Decanoyl-CoA in the cytosol. fatty-acid--CoA ligase (decanoate), peroxisomal (EC 6.2.1.3), no gene assigned.
- ATP + CoA + Fatty acid (Iso-C16:1) <=> PPi + H+ + AMP + Iso-C16:1 CoA in the cytosol. fatty-acid--CoA ligase (Iso-C16:1) (EC 6.2.1.3), no gene assigned.
- ATP + CoA + Fatty acid (Anteiso-C17:1) <=> PPi + H+ + AMP + Anteiso-C17:1 CoA in the cytosol. fatty-acid--CoA ligase (anteiso-C17:1) (EC 6.2.1.3), no gene assigned.
- ATP + CoA + Fatty acid (Iso-C17:1) <=> PPi + H+ + AMP + Iso-C17:1 CoA in the cytosol. fatty-acid--CoA ligase (Iso-C17:1) (EC 6.2.1.3), no gene assigned.
- ATP + CoA + fa1 => PPi + AMP + Iso-C14:0 CoA in the cytosol. fatty-acid--CoA ligase (Iso-C14:0) (EC 6.2.1.3), no gene assigned.
- ATP + CoA + fa4 => PPi + AMP + Anteiso-C15:0 CoA in the cytosol. fatty-acid--CoA ligase (anteiso-C15:0) (EC 6.2.1.3), no gene assigned.
- ATP + CoA + fa3 => PPi + AMP + Iso-C15:0 CoA in the cytosol. fatty-acid--CoA ligase (Iso-C15:0) (EC 6.2.1.3), no gene assigned.
- ATP + CoA + fa6 => PPi + AMP + Iso-C16:0 CoA in the cytosol. fatty-acid--CoA ligase (Iso-C16:0) (EC 6.2.1.3), no gene assigned.
- ATP + CoA + fa11 => PPi + AMP + Iso-C17:0 CoA in the cytosol. fatty-acid--CoA ligase (Iso-C17:0) (EC 6.2.1.3), no gene assigned.
- ATP + CoA + Oleate => PPi + H+ + AMP + cis-octadec-9-enoyl-coa in the cytosol. acyl coa transferase (c18:1(c9)) (EC 6.2.1.3), no gene assigned.